Gut microbiome atlas model msp_0025: Pyrimidine metabolism
Organism: Akkermansia muciniphila (metagenomic species pangenome msp_0025)
43 reactions.
The model file names no subsystems; reactions are grouped by the subsystem or pathway that their identifiers have in BiGG, VMH, KEGG or MetaCyc, so a group may be only a fragment of its pathway.

1. rxn00107, EC 2.7.4.6
   ATP + 2'-Deoxy-5-hydroxymethylcytidine-5'-diphosphate <=> ADP + 2'-Deoxy-5-hydroxymethylcytidine-5'-triphosphate  (cytosol)

2. ATP:nucleoside-diphosphate phosphatransferase (rxn00117), EC 2.7.4.6
   ATP + UDP <=> ADP + UTP  (cytosol)

3. UTP:ammonia ligase(ADP-forming) (rxn00410), EC 6.3.4.2
   ATP + NH3 + UTP <=> ADP + Phosphate + CTP + 2 H+  (cytosol)

4. CTP pyrophosphohydrolase (rxn00367), EC 3.6.1.8
   H2O + CTP => PPi + CMP  (cytosol)

5. ATP:nucleoside-diphosphate phosphatransferase (rxn00409), EC 2.7.4.6
   ATP + CDP <=> ADP + CTP  (cytosol)

6. UTP:ammonia ligase(ADP-forming) (rxn00412), EC 6.3.4.2
   H2O + ATP + L-Glutamine + UTP => ADP + Phosphate + L-Glutamate + CTP + 2 H+  (cytosol)

7. Uridine triphosphate pyrophosphohydrolase (rxn00463), EC 3.6.1.8, 3.6.1.19
   H2O + UTP => PPi + UMP  (cytosol)

8. ATP:nucleoside-phosphate phosphotransferase (rxn00119), EC 2.7.4.4, 2.7.4.14, 2.7.4.22, 2.7.4.-
   ATP + UMP <=> ADP + UDP  (cytosol)

9. Uridine 5'-monophosphate phosphohydrolase (rxn00708), EC 3.1.3.5, 3.1.3.5
   H2O + UMP => Phosphate + H+ + Uridine  (cytosol)

10. ATP:uridine 5'-phosphotransferase (rxn00709), EC 2.7.1.48
   ATP + Uridine => ADP + UMP  (cytosol)

11. Orotidine-5'-phosphate carboxy-lyase (rxn00710), EC 4.1.1.23
   H+ + Orotidylic acid <=> CO2 + UMP  (cytosol)

12. Ribonucleotide reductase: UTP (rxn05236), EC 1.17.4.2
   UTP + trdrd => H2O + dUTP + trdox  (cytosol)

13. dUTP nucleotidohydrolase (rxn01519), EC 3.6.1.19, 3.6.1.23
   H2O + dUTP => PPi + dUMP  (cytosol)

14. ATP:dTMP phosphotransferase (rxn01517), EC 2.7.4.4, 2.7.4.9
   ATP + dUMP <=> ADP + dUDP  (cytosol)

15. ATP:nucleoside-diphosphate phosphatransferase (rxn01678), EC 2.7.4.6
   ATP + dUDP <=> ADP + dUTP  (cytosol)

16. 5'-nucleotidase (dUMP) (rxn01521), EC 3.1.3.5, 3.1.3.5
   H2O + dUMP => Phosphate + H+ + Deoxyuridine  (cytosol)

17. ATP:deoxyuridine 5'-phosphotransferase (rxn01518), EC 2.7.1.21
   ATP + Deoxyuridine => ADP + dUMP  (cytosol)

18. deoxyuridine:orthophosphate 2-deoxy-D-ribosyltransferase (rxn01799), EC 2.4.2.1, 2.4.2.4, 2.4.2.23, 2.4.2.2
   Phosphate + H+ + Deoxyuridine <=> Uracil + deoxyribose-1-phosphate  (cytosol)

19. UMP:pyrophosphate phosphoribosyltransferase (rxn00711), EC 2.4.2.9
   Uracil + PRPP => PPi + UMP  (cytosol)

20. UDPglucose pyrophosphohydrolase (rxn00212), EC 3.6.1.8, 3.6.1.9, 3.6.1.45
   H2O + UDP-glucose => Glucose-1-phosphate + UMP  (cytosol)

21. Cytidine-5'-monophosphate phosphoribo(deoxyribo)hydrolase (rxn00362), EC 3.2.2.10
   H2O + CMP <=> ribose-5-phosphate + Cytosine  (cytosol)

22. Cytidine-5'-monophosphate phosphohydrolase (rxn00363), EC 3.1.3.5, 3.1.3.5
   H2O + CMP => Phosphate + H+ + Cytidine  (cytosol)

23. ATP:cytidine 5'-phosphotransferase (rxn00365), EC 2.7.1.48
   ATP + Cytidine => ADP + CMP  (cytosol)

24. Cytidine aminohydrolase (rxn01368), EC 3.5.4.5
   H2O + H+ + Cytidine => NH3 + Uridine  (cytosol)

25. ATP:CMP phosphotransferase (rxn00364), EC 2.7.4.14
   ATP + CMP <=> ADP + CDP  (cytosol)

26. Carbon-dioxide:L-glutamine amido-ligase (ADP-forming, (rxn00414), EC 6.3.5.5
   H2O + 2 ATP + L-Glutamine + H2CO3 => 2 ADP + Phosphate + L-Glutamate + H+ + Carbamoylphosphate  (cytosol)

27. Carbamoyl-phosphate:L-aspartate carbamoyltransferase (rxn01018), EC 2.1.3.2
   L-Aspartate + Carbamoylphosphate => Phosphate + 2 H+ + N-Carbamoyl-L-aspartate  (cytosol)

28. (S)-Dihydroorotate amidohydrolase (rxn01465), EC 3.5.2.3
   H2O + S-Dihydroorotate <=> H+ + N-Carbamoyl-L-aspartate  (cytosol)

29. ATP:dTMP phosphotransferase (rxn01513), EC 2.7.4.12, 2.7.4.9
   ATP + dTMP <=> ADP + dTDP  (cytosol)

30. 5,6-Dihydrouracil amidohydrolase (rxn01626), EC 3.5.2.2
   H2O + Hydrouracil => H+ + 3-Ureidopropanoate  (cytosol)

31. N-Carbamoyl-beta-alanine amidohydrolase (rxn00654), EC 3.5.1.6
   H2O + 2 H+ + 3-Ureidopropanoate => CO2 + NH3 + beta-Alanine  (cytosol)

32. Deoxycytidine aminohydrolase (rxn01800), EC 3.5.4.14, 3.5.4.5
   H2O + H+ + Deoxycytidine => NH3 + Deoxyuridine  (cytosol)

33. 5,6-Dihydrothymine amidohydrolase (rxn02190), EC 3.5.2.2
   H2O + Dihydrothymine => H+ + 3-Ureidoisobutyrate  (cytosol)

34. 3-Ureidoisobutyrate amidohydrolase (rxn03188), EC 3.5.1.6
   H2O + 2 H+ + 3-Ureidoisobutyrate => CO2 + NH3 + 3-Aminoisobutanoate  (cytosol)

35. 2',3'-Cyclic UMP 3'-nucleotidohydrolase (rxn02522), EC 3.1.4.16
   H2O + 2',3'-Cyclic UMP => 3'-UMP  (cytosol)

36. Uridine 3'-monophosphate phosphohydrolase (rxn01367), EC 3.1.3.6
   H2O + 3'-UMP => Phosphate + H+ + Uridine  (cytosol)

37. 2',3'-Cyclic CMP 3'-nucleotidohydrolase (rxn02762), EC 3.1.4.16
   H2O + 2',3'-Cyclic CMP => 3'-CMP  (cytosol)

38. Cytidine 3'-phosphate phosphohydrolase (rxn01704), EC 3.1.3.6
   H2O + 3'-CMP => Phosphate + H+ + Cytidine  (cytosol)

39. TRDR (rxn05289), EC 1.6.4.5, 1.8.1.9
   NADP + trdrd => NADPH + H+ + trdox  (cytosol)

40. 2'-Deoxyuridine 5'-diphosphate:oxidized-thioredoxin (rxn06075), EC 1.17.4.1
   UDP + trdrd => H2O + dUDP + trdox  (cytosol)

41. (S)-Dihydroorotate:(acceptor) oxidoreductase (rxn01361), EC 1.3.1.14, 1.3.99.11, 1.3.3.2
   NADH + H+ + Orotate => NAD + S-Dihydroorotate  (cytosol)

42. (S)-dihydroorotate:quinone oxidoreductase (rxn14299), EC 1.3.5.2
   S-Dihydroorotate + Chinone => Orotate + Quinol  (cytosol)

43. Orotidine-5'-phosphate:pyrophosphate phosphoribosyltransferase (rxn01362), EC 2.4.2.10
   PRPP + Orotate => PPi + Orotidylic acid  (cytosol)